Metabolic pathways - Burkholderia thailandensis 2002721723 (part 4 of 10)
KEGG pathway btq01100
Organism: Burkholderia thailandensis 2002721723 (Prokaryotes > Bacteria > Betaproteobacteria > Burkholderia)
The steps and any description are KEGG's general ones. This genome's genes are matched to them by orthology.

## Biotin biosynthesis, pimeloyl-ACP/CoA => biotin (module M00123, complete in this genome)
Step 3: 8-Amino-7-oxononanoate <=> 7,8-Diaminononanoate. S-Adenosyl-L-methionine + 8-Amino-7-oxononanoate <=> S-Adenosyl-4-methylthio-2-oxobutanoate + 7,8-Diaminononanoate (R03231, EC 2.6.1.62). Catalysed by adenosylmethionine---8-amino-7-oxononanoate aminotransferase: bioA (BTQ_362).
Step 4: 7,8-Diaminononanoate <=> Dethiobiotin. ATP + 7,8-Diaminononanoate + CO2 <=> ADP + Orthophosphate + Dethiobiotin (R03182, EC 6.3.3.3). Catalysed by dethiobiotin synthetase: bioD (BTQ_360).
Step 5: Dethiobiotin <=> Biotin. Dethiobiotin + Sulfur donor + 2 S-Adenosyl-L-methionine + 2 e- + 2 H+ <=> Biotin + 2 L-Methionine + 2 5'-Deoxyadenosine (R01078, EC 2.8.1.6). Catalysed by biotin synthase: bioB (BTQ_359).

## Galactonate degradation, De Ley-Doudoroff pathway, galactonate => glycerate-3P (module M00552, complete in this genome)
Step 1: D-Galactonate <=> 2-Dehydro-3-deoxy-D-galactonate. D-Galactonate <=> 2-Dehydro-3-deoxy-D-galactonate + H2O (R03033, EC 4.2.1.6). Catalysed by galactonate dehydratase: dgoD (BTQ_631).
Step 2: 2-Dehydro-3-deoxy-D-galactonate <=> 2-Dehydro-3-deoxy-6-phospho-D-galactonate. ATP + 2-Dehydro-3-deoxy-D-galactonate <=> ADP + 2-Dehydro-3-deoxy-6-phospho-D-galactonate (R03387, EC 2.7.1.58). Catalysed by 2-dehydro-3-deoxygalactonokinase: BTQ_2754.
Step 3: 2-Dehydro-3-deoxy-6-phospho-D-galactonate <=> D-Glyceraldehyde 3-phosphate. 2-Dehydro-3-deoxy-6-phospho-D-galactonate <=> Pyruvate + D-Glyceraldehyde 3-phosphate (R01064, EC 4.1.2.21). Catalysed by 2-dehydro-3-deoxyphosphogalactonate aldolase: BTQ_2753.
Step 4: D-Glyceraldehyde 3-phosphate <=> 3-Phospho-D-glyceroyl phosphate. Reaction R01061 (gap), as in step 6 of module M00001.
Step 5: 3-Phospho-D-glyceroyl phosphate <=> 3-Phospho-D-glycerate. Reaction R01512 (BTQ_681), as in step 7 of module M00001.

## Arginine succinyltransferase pathway, arginine => glutamate (module M00879, complete in this genome)
Step 1: L-Arginine <=> N2-Succinyl-L-arginine. Succinyl-CoA + L-Arginine <=> CoA + N2-Succinyl-L-arginine (R00832, EC 2.3.1.109). Catalysed by arginine N-succinyltransferase: astA (BTQ_2138), aruF (BTQ_2139).
Step 2: N2-Succinyl-L-arginine <=> N2-Succinyl-L-ornithine. N2-Succinyl-L-arginine + 2 H2O <=> N2-Succinyl-L-ornithine + CO2 + 2 Ammonia (R04189, EC 3.5.3.23). Catalysed by succinylarginine dihydrolase: astB (BTQ_2136).
Step 3: N2-Succinyl-L-ornithine <=> N-Succinyl-L-glutamate 5-semialdehyde. N2-Succinyl-L-ornithine + 2-Oxoglutarate <=> N-Succinyl-L-glutamate 5-semialdehyde + L-Glutamate (R04217, EC 2.6.1.81). Catalysed by succinylornithine aminotransferase: astC (BTQ_2140).
Step 4: N-Succinyl-L-glutamate 5-semialdehyde <=> N-Succinyl-L-glutamate. N-Succinyl-L-glutamate 5-semialdehyde + NAD+ + H2O <=> N-Succinyl-L-glutamate + NADH + H+ (R05049, EC 1.2.1.71). Catalysed by succinylglutamic semialdehyde dehydrogenase: astD (BTQ_2137).
Step 5: N-Succinyl-L-glutamate <=> L-Glutamate. N-Succinyl-L-glutamate + H2O <=> L-Glutamate + Succinate (R00411, EC 3.5.1.96). Catalysed by succinylglutamate desuccinylase: astE (BTQ_2135).

## Molybdenum cofactor biosynthesis, GTP => molybdenum cofactor (module M00880, complete in this genome)
Step 1: GTP <=> (8S)-3',8-Cyclo-7,8-dihydroguanosine 5'-triphosphate. GTP + S-Adenosyl-L-methionine + Reduced acceptor <=> (8S)-3',8-Cyclo-7,8-dihydroguanosine 5'-triphosphate + 5'-Deoxyadenosine + L-Methionine + Acceptor (R09394, EC 4.1.99.22). Catalysed by GTP 3',8-cyclase: moaA (BTQ_2215).
Step 2: (8S)-3',8-Cyclo-7,8-dihydroguanosine 5'-triphosphate <=> Precursor Z. (8S)-3',8-Cyclo-7,8-dihydroguanosine 5'-triphosphate + H2O <=> Precursor Z + Diphosphate (R11372, EC 4.6.1.17). Catalysed by cyclic pyranopterin monophosphate synthase: moaC (BTQ_671).
Step 3: Precursor Z <=> Molybdopterin. Precursor Z + 2 Thiocarboxy-[sulfur-carrier protein] <=> Molybdopterin + 2 Sulfur-carrier protein (R09395, EC 2.8.1.12). Catalysed by molybdopterin synthase catalytic subunit: BTQ_1716.
Step 4: Molybdopterin <=> Adenylated molybdopterin. ATP + Molybdopterin <=> Diphosphate + Adenylated molybdopterin (R09726, EC 2.7.7.75). Catalysed by molybdopterin adenylyltransferase: BTQ_2248.
Step 5: Adenylated molybdopterin <=> Molybdoenzyme molybdenum cofactor. Adenylated molybdopterin + Molybdate <=> Molybdoenzyme molybdenum cofactor + AMP + H2O (R09735, EC 2.10.1.1). Catalysed by molybdopterin molybdotransferase: BTQ_1718, BTQ_2217.

## GDP-D-Rha4N biosynthesis, Fru-6P => GDP-D-Rha4N (module M01006, complete in this genome)
Step 1: D-Fructose 6-phosphate <=> D-Mannose 6-phosphate. D-Mannose 6-phosphate <=> D-Fructose 6-phosphate (R00772, EC 5.3.1.8). Catalysed by mannose-1-phosphate guanylyltransferase / mannose-6-phosphate isomerase: BTQ_2610, BTQ_3836, BTQ_544.
Step 2: D-Mannose 6-phosphate <=> D-Mannose 1-phosphate (R01818, EC 5.4.2.8). Catalysed by phosphomannomutase / phosphoglucomutase: BTQ_2433.
Step 3: D-Mannose 1-phosphate <=> GDP-mannose. GTP + D-Mannose 1-phosphate <=> Diphosphate + GDP-mannose (R00885, EC 2.7.7.13). Catalysed by mannose-1-phosphate guanylyltransferase / mannose-6-phosphate isomerase: BTQ_2610, BTQ_3836, BTQ_544.
Step 4: GDP-mannose <=> GDP-4-dehydro-6-deoxy-D-mannose. GDP-mannose <=> GDP-4-dehydro-6-deoxy-D-mannose + H2O (R00888, EC 4.2.1.47). Catalysed by GDPmannose 4,6-dehydratase: gmd (BTQ_2603), gmd (BTQ_3982).
Step 5: GDP-4-dehydro-6-deoxy-D-mannose <=> GDP-4-amino-4,6-dideoxy-alpha-D-mannose. GDP-4-amino-4,6-dideoxy-alpha-D-mannose + 2-Oxoglutarate <=> GDP-4-dehydro-6-deoxy-D-mannose + L-Glutamate (R10460, EC 2.6.1.102). Catalysed by perosamine synthetase: BTQ_5262.

## Adenine ribonucleotide biosynthesis, IMP => ADP,ATP (module M00049, complete in this genome)
Step 1: IMP <=> N6-(1,2-Dicarboxyethyl)-AMP. GTP + IMP + L-Aspartate <=> GDP + Orthophosphate + N6-(1,2-Dicarboxyethyl)-AMP (R01135, EC 6.3.4.4). Catalysed by adenylosuccinate synthase: purA (BTQ_1674), BTQ_5284.
Step 2: N6-(1,2-Dicarboxyethyl)-AMP <=> AMP. N6-(1,2-Dicarboxyethyl)-AMP <=> Fumarate + AMP (R01083, EC 4.3.2.2). Catalysed by adenylosuccinate lyase: purB.
Step 3: AMP <=> ADP. ATP + AMP <=> 2 ADP (R00127, EC 2.7.4.3). Catalysed by adenylate kinase: adk (BTQ_758).
Step 4: ADP <=> ATP. ATP + NDP <=> ADP + Nucleoside triphosphate (R00331, EC 2.7.4.6). Catalysed by nucleoside-diphosphate kinase: BTQ_1688.

## CMP-KDO biosynthesis, ribulose-5P => CMP-KDO (module M00063, complete in this genome)
Step 1: D-Ribulose 5-phosphate <=> D-Arabinose 5-phosphate. D-Arabinose 5-phosphate <=> D-Ribulose 5-phosphate (R01530, EC 5.3.1.13). Catalysed by arabinose-5-phosphate isomerase: BTQ_2572, BTQ_512.
Step 2: D-Arabinose 5-phosphate <=> 3-Deoxy-D-manno-octulosonate 8-phosphate. 3-Deoxy-D-manno-octulosonate 8-phosphate + Orthophosphate <=> Phosphoenolpyruvate + D-Arabinose 5-phosphate + H2O (R03254, EC 2.5.1.55). Catalysed by 2-dehydro-3-deoxyphosphooctonate aldolase (KDO 8-P synthase): kdsA (BTQ_2021), kdsA (BTQ_2574).
Step 3: 3-Deoxy-D-manno-octulosonate 8-phosphate <=> 3-Deoxy-D-manno-octulosonate. 3-Deoxy-D-manno-octulosonate 8-phosphate + H2O <=> 3-Deoxy-D-manno-octulosonate + Orthophosphate (R03350, EC 3.1.3.45). Catalysed by 3-deoxy-D-manno-octulosonate 8-phosphate phosphatase (KDO 8-P phosphatase): BTQ_2573, BTQ_511.
Step 4: 3-Deoxy-D-manno-octulosonate <=> CMP-3-deoxy-D-manno-octulosonate. CTP + 3-Deoxy-D-manno-octulosonate <=> Diphosphate + CMP-3-deoxy-D-manno-octulosonate (R03351, EC 2.7.7.38). Catalysed by 3-deoxy-manno-octulosonate cytidylyltransferase (CMP-KDO synthetase): kdsB (BTQ_759).

## Entner-Doudoroff pathway, glucose-6P => glyceraldehyde-3P + pyruvate (module M00008, complete in this genome)
Step 1: beta-D-Glucose 6-phosphate <=> D-Glucono-1,5-lactone 6-phosphate. Reaction R02736 (zwf), as in step 1 of module M00004.
Step 2: D-Glucono-1,5-lactone 6-phosphate <=> 6-Phospho-D-gluconate. Reaction R02035 (BTQ_2371, BTQ_996), as in step 2 of module M00004.
Step 3: 6-Phospho-D-gluconate <=> 2-Dehydro-3-deoxy-6-phospho-D-gluconate. 6-Phospho-D-gluconate <=> 2-Dehydro-3-deoxy-6-phospho-D-gluconate + H2O (R02036, EC 4.2.1.12). Catalysed by phosphogluconate dehydratase: edd (BTQ_2714).
Step 4: 2-Dehydro-3-deoxy-6-phospho-D-gluconate <=> D-Glyceraldehyde 3-phosphate + Pyruvate (R05605, EC 4.1.2.14). Catalysed by 2-dehydro-3-deoxyphosphogluconate aldolase / (4S)-4-hydroxy-2-oxoglutarate aldolase: eda (BTQ_2713).

## Assimilatory sulfate reduction, sulfate => H2S (module M00176, complete in this genome)
Step 1: Sulfate <=> Adenylyl sulfate. ATP + Sulfate <=> Diphosphate + Adenylyl sulfate (R00529, EC 2.7.7.4). Catalysed by sulfate adenylyltransferase subunit 1: cysN (BTQ_836); sulfate adenylyltransferase subunit 2: cysD (BTQ_1942), cysD (BTQ_835).
Step 2: Adenylyl sulfate <=> 3'-Phosphoadenylyl sulfate. ATP + Adenylyl sulfate <=> ADP + 3'-Phosphoadenylyl sulfate (R00509, EC 2.7.1.25). Catalysed by adenylylsulfate kinase: cysC (BTQ_1958), cysC (BTQ_2098), cysC (BTQ_3743).
Step 3: 3'-Phosphoadenylyl sulfate <=> Sulfite. Thioredoxin + 3'-Phosphoadenylyl sulfate <=> Thioredoxin disulfide + Sulfite + Adenosine 3',5'-bisphosphate (R02021, EC 1.8.4.8). Catalysed by phosphoadenosine phosphosulfate reductase: BTQ_834.
Step 4: Sulfite <=> Hydrogen sulfide. Hydrogen sulfide + 3 NADP+ + 3 H2O <=> Sulfite + 3 NADPH + 3 H+ (R00858, EC 1.8.1.2). Catalysed by sulfite reductase (NADPH) flavoprotein alpha-component: BTQ_4188, BTQ_4455; sulfite reductase (NADPH) hemoprotein beta-component: BTQ_832.

## Glycine cleavage system (module M00621, complete in this genome)
Step 1: Glycine + Lipoylprotein <=> [Protein]-S8-aminomethyldihydrolipoyllysine + CO2 (R03425, EC 1.4.4.2). Catalysed by glycine cleavage system P protein (glycine dehydrogenase): gcvP (BTQ_3193).
Step 2: [Protein]-S8-aminomethyldihydrolipoyllysine + Tetrahydrofolate <=> Dihydrolipoylprotein + 5,10-Methylenetetrahydrofolate + Ammonia (R04125, EC 2.1.2.10). Catalysed by glycine cleavage system T protein (aminomethyltransferase): gcvT (BTQ_3195).
Step 3: Dihydrolipoylprotein <=> Lipoylprotein. Dihydrolipoylprotein + NAD+ <=> Lipoylprotein + NADH + H+ (R03815, EC 1.8.1.4). Catalysed by dihydrolipoyl dehydrogenase: lpdA.
Step 4: From the substrate of step 2: Glycine + Tetrahydrofolate <=> Ammonia + 5,10-Methylenetetrahydrofolate. Glycine + Tetrahydrofolate + NAD+ <=> 5,10-Methylenetetrahydrofolate + Ammonia + CO2 + NADH + H+ (R01221, EC 1.4.1.27). Catalysed by glycine cleavage system P protein (glycine dehydrogenase): gcvP; dihydrolipoyl dehydrogenase: lpdA; glycine cleavage system T protein (aminomethyltransferase): gcvT; glycine cleavage system H protein: gcvH (BTQ_3194).

## Catechol ortho-cleavage, catechol => 3-oxoadipate (module M00568, complete in this genome)
Step 1: Catechol <=> cis,cis-Muconate. Catechol + Oxygen <=> cis,cis-Muconate (R00817, EC 1.13.11.1). Catalysed by catechol 1,2-dioxygenase: catA (BTQ_3776).
Step 2: cis,cis-Muconate <=> (S)-5-Oxo-2,5-dihydrofuran-2-acetate (R06989, EC 5.5.1.1). Catalysed by muconate cycloisomerase: catB (BTQ_3777).
Step 3: (S)-5-Oxo-2,5-dihydrofuran-2-acetate <=> 2-Oxo-2,3-dihydrofuran-5-acetate (R06990, EC 5.3.3.4). Catalysed by muconolactone D-isomerase: catC (BTQ_3775).
Step 4: 2-Oxo-2,3-dihydrofuran-5-acetate <=> 3-Oxoadipate. 2-Oxo-2,3-dihydrofuran-5-acetate + H2O <=> 3-Oxoadipate (R02991, EC 3.1.1.24). Catalysed by 3-oxoadipate enol-lactonase: pcaD (BTQ_3338).

## Leucine biosynthesis, 2-oxoisovalerate => 2-oxoisocaproate (module M00432, complete in this genome)
Step 1: 3-Methyl-2-oxobutanoic acid + Acetyl-CoA <=> alpha-Isopropylmalate. alpha-Isopropylmalate + CoA <=> Acetyl-CoA + 3-Methyl-2-oxobutanoic acid + H2O (R01213, EC 2.3.3.13). Catalysed by 2-isopropylmalate synthase: leuA (BTQ_1074), leuA (BTQ_481).
Step 2: alpha-Isopropylmalate => (2R,3S)-3-Isopropylmalate. alpha-Isopropylmalate <=> 2-Isopropylmaleate + H2O (R03968, EC 4.2.1.33). Catalysed by 3-isopropylmalate/(R)-2-methylmalate dehydratase large subunit: leuC (BTQ_3963); 3-isopropylmalate/(R)-2-methylmalate dehydratase small subunit: leuD (BTQ_3965). Then: (2R,3S)-3-Isopropylmalate <=> 2-Isopropylmaleate + H2O (R04001, EC 4.2.1.33). Catalysed by 3-isopropylmalate/(R)-2-methylmalate dehydratase large subunit: leuC; 3-isopropylmalate/(R)-2-methylmalate dehydratase small subunit: leuD.
Step 3: (2R,3S)-3-Isopropylmalate <=> 4-Methyl-2-oxopentanoate. (2R,3S)-3-Isopropylmalate + NAD+ <=> (2S)-2-Isopropyl-3-oxosuccinate + NADH + H+ (R04426, EC 1.1.1.85). Catalysed by 3-isopropylmalate dehydrogenase: leuB (BTQ_3966). Then: 4-Methyl-2-oxopentanoate + CO2 <=> (2S)-2-Isopropyl-3-oxosuccinate (R01652). Non-enzymatic.

## Fatty acid biosynthesis, initiation (module M00082, complete in this genome)
Step 1: Acetyl-CoA <=> Malonyl-CoA. ATP + Acetyl-CoA + HCO3- <=> ADP + Orthophosphate + Malonyl-CoA (R00742, EC 6.4.1.2). Catalysed by acetyl-CoA carboxylase, biotin carboxylase subunit: accC (BTQ_2767); acetyl-CoA carboxylase carboxyl transferase subunit alpha: accA (BTQ_1967), accA (BTQ_4967); acetyl-CoA carboxylase carboxyl transferase subunit beta: accD (BTQ_3974); acetyl-CoA carboxylase biotin carboxyl carrier protein: accB (BTQ_2766).
Step 2: Malonyl-CoA <=> Malonyl-[acyl-carrier protein]. Malonyl-CoA + Acyl-carrier protein <=> CoA + Malonyl-[acyl-carrier protein] (R01626, EC 2.3.1.39). Catalysed by [acyl-carrier-protein] S-malonyltransferase: mdcH (BTQ_1222), fabD (BTQ_2203).
Step 3: From the substrate of step 1: Acetyl-CoA <=> Acetyl-[acyl-carrier protein]. Reaction R01624. No gene is listed for this step.
Step 4: Acetyl-[acyl-carrier protein] + Malonyl-[acyl-carrier protein] <=> Acetoacetyl-[acp]. Reaction R04355 (fabF), as in step 1 of module M00083.
Alternative to steps 3-4: Acetyl-CoA + Malonyl-[acyl-carrier protein] <=> Acetoacetyl-[acp]. Acetyl-CoA + Malonyl-[acyl-carrier protein] <=> Acetoacetyl-[acp] + CoA + CO2 (R10707, EC 2.3.1.180). Catalysed by 3-oxoacyl-[acyl-carrier-protein] synthase III: fabH (BTQ_2204), pqsD (BTQ_5215).

## dTDP-L-Rha biosynthesis, Glc-1P => dTDP-L-Rha (module M00793, complete in this genome)
Step 1: D-Glucose 1-phosphate <=> dTDP-glucose. dTTP + D-Glucose 1-phosphate <=> Diphosphate + dTDP-glucose (R02328, EC 2.7.7.24). Catalysed by glucose-1-phosphate thymidylyltransferase: rfbA (BTQ_2452).
Step 2: dTDP-glucose <=> dTDP-4-oxo-6-deoxy-D-glucose. dTDP-glucose <=> dTDP-4-oxo-6-deoxy-D-glucose + H2O (R06513, EC 4.2.1.46). Catalysed by dTDP-glucose 4,6-dehydratase: rfbB (BTQ_2453).
Step 3: dTDP-4-oxo-6-deoxy-D-glucose <=> dTDP-4-dehydro-beta-L-rhamnose (R06514, EC 5.1.3.13). Catalysed by dTDP-4-dehydrorhamnose 3,5-epimerase: rfbC (BTQ_2451).
Step 4: dTDP-4-dehydro-beta-L-rhamnose <=> dTDP-L-rhamnose. dTDP-L-rhamnose + NADP+ <=> dTDP-4-dehydro-beta-L-rhamnose + NADPH + H+ (R02777, EC 1.1.1.133). Catalysed by dTDP-4-dehydrorhamnose reductase: rfbD (BTQ_2450).

## Glycogen biosynthesis, glucose-1P => glycogen/starch (module M00854, complete in this genome)
Step 1: D-Glucose 1-phosphate <=> UDP-glucose. UTP + D-Glucose 1-phosphate <=> Diphosphate + UDP-glucose (R00289, EC 2.7.7.9). Catalysed by UTP--glucose-1-phosphate uridylyltransferase: galU (BTQ_1390), galU (BTQ_2571), galU (BTQ_3989).
Step 2: UDP-glucose <=> Amylose. UDP-glucose + Amylose <=> UDP + Amylose (R00292, EC 2.4.1.11). Catalysed by glycogen synthase: BTQ_3846.
Step 3: From the substrate of step 1: D-Glucose 1-phosphate <=> ADP-glucose. Reaction R00948. No gene is listed for this step.
Step 4: ADP-glucose <=> Amylose. ADP-glucose + Amylose <=> ADP + Amylose (R02421, EC 2.4.1.21). Catalysed by starch synthase: glgA (BTQ_4228).
Step 5: Amylose <=> Starch (R02110, EC 2.4.1.18). Catalysed by 1,4-alpha-glucan branching enzyme: glgB (BTQ_4227).

## Lipoic acid biosynthesis, plants and bacteria, octanoyl-ACP => dihydrolipoyl-E2/H (module M00881, complete in this genome)
Step 1: Octanoyl-[acp] <=> [Lipoyl-carrier protein E2]-N6-octanoyl-L-lysine. Octanoyl-[acp] + Lipoyl-carrier protein E2 <=> [Lipoyl-carrier protein E2]-N6-octanoyl-L-lysine + Acyl-carrier protein (R12427, EC 2.3.1.181). Catalysed by lipoyl(octanoyl) transferase: lipB (BTQ_407).
Step 2: [Lipoyl-carrier protein E2]-N6-octanoyl-L-lysine <=> Enzyme N6-(dihydrolipoyl)lysine. [Lipoyl-carrier protein E2]-N6-octanoyl-L-lysine + [Fe-S] cluster scaffold protein carrying a [4Fe-4S]2+ cluster + 2 S-Adenosyl-L-methionine + 2 Reduced [2Fe-2S] ferredoxin + 8 H+ <=> Enzyme N6-(dihydrolipoyl)lysine + [Fe-S] cluster scaffold protein + 2 Hydrogen sulfide + 4 Fe2+ + 2 L-Methionine + 2 5'-Deoxyadenosine + 2 Oxidized [2Fe-2S] ferredoxin (R12423, EC 2.8.1.8). Catalysed by lipoyl synthase: lipA (BTQ_408).
Step 3: From the substrate of step 1: Octanoyl-[acp] <=> [Glycine cleavage system H]-N6-octanoyl-L-lysine. Octanoyl-[acp] + Glycine cleavage system H <=> [Glycine cleavage system H]-N6-octanoyl-L-lysine + Acyl-carrier protein (R12428, EC 2.3.1.181). Catalysed by lipoyl(octanoyl) transferase: lipB.
Step 4: [Glycine cleavage system H]-N6-octanoyl-L-lysine <=> Dihydrolipoylprotein. [Glycine cleavage system H]-N6-octanoyl-L-lysine + [Fe-S] cluster scaffold protein carrying a [4Fe-4S]2+ cluster + 2 S-Adenosyl-L-methionine + 2 Reduced [2Fe-2S] ferredoxin + 8 H+ <=> Dihydrolipoylprotein + [Fe-S] cluster scaffold protein + 2 Hydrogen sulfide + 4 Fe2+ + 2 L-Methionine + 2 5'-Deoxyadenosine + 2 Oxidized [2Fe-2S] ferredoxin (R12424, EC 2.8.1.8). Catalysed by lipoyl synthase: lipA.

## Hydroxyproline degradation, trans-4-hydroxy-L-proline => 2-oxoglutarate (module M00948, complete in this genome)
Step 1: Hydroxyproline <=> cis-4-Hydroxy-D-proline (R03296, EC 5.1.1.8). Catalysed by 4-hydroxyproline epimerase: BTQ_5347.
Step 2: cis-4-Hydroxy-D-proline <=> 1-Pyrroline-4-hydroxy-2-carboxylate. cis-4-Hydroxy-D-proline + Acceptor <=> 1-Pyrroline-4-hydroxy-2-carboxylate + Reduced acceptor (R11428, EC 1.5.99.-). Catalysed by D-hydroxyproline dehydrogenase subunit beta: BTQ_5346; D-hydroxyproline dehydrogenase subunit alpha: BTQ_5344; D-hydroxyproline dehydrogenase subunit gamma: BTQ_5345.
Step 3: 1-Pyrroline-4-hydroxy-2-carboxylate <=> 2,5-Dioxopentanoate. 1-Pyrroline-4-hydroxy-2-carboxylate + H2O <=> 2,5-Dioxopentanoate + Ammonia (R02280, EC 3.5.4.22). Catalysed by 1-pyrroline-4-hydroxy-2-carboxylate deaminase: BTQ_5348.
Step 4: 2,5-Dioxopentanoate <=> 2-Oxoglutarate. 2,5-Dioxopentanoate + NADP+ + H2O <=> 2-Oxoglutarate + NADPH + H+ (R00264, EC 1.2.1.26, 1.2.1.3). Catalysed by aldehyde dehydrogenase (NAD+): BTQ_1648, BTQ_894; 2,5-dioxopentanoate dehydrogenase: BTQ_211, BTQ_3327, BTQ_4920, BTQ_5350.

## Guanine ribonucleotide degradation, GMP => Urate (module M00959, complete in this genome)
Step 1: GMP <=> Guanosine. GMP + H2O <=> Guanosine + Orthophosphate (R01227, EC 3.1.3.5). Catalysed by 5'/3'-nucleotidase: surE.
Step 2: Guanosine <=> Guanine. Guanosine + Orthophosphate <=> Guanine + alpha-D-Ribose 1-phosphate (R02147, EC 2.4.2.1). Catalysed by purine-nucleoside/S-methyl-5'-thioadenosine phosphorylase / adenosine deaminase: BTQ_1665.
Step 3: Guanine <=> Xanthine. Guanine + H2O <=> Xanthine + Ammonia (R01676, EC 3.5.4.3). Catalysed by guanine deaminase: guaD (BTQ_2309).
Step 4: Xanthine <=> Urate. Reaction R02103 (xdhA, xdhB), as in step 7 of module M00958.

## Thiamine salvage pathway, HMP/HET => TMP (module M00899, complete in this genome)
Step 1: 5-(2-Hydroxyethyl)-4-methylthiazole <=> 4-Methyl-5-(2-phosphooxyethyl)thiazole. ATP + 5-(2-Hydroxyethyl)-4-methylthiazole <=> ADP + 4-Methyl-5-(2-phosphooxyethyl)thiazole (R04448, EC 2.7.1.50). Catalysed by hydroxyethylthiazole kinase: BTQ_4555.
Step 2: New starting compound: 4-Amino-5-hydroxymethyl-2-methylpyrimidine <=> 4-Amino-2-methyl-5-(phosphooxymethyl)pyrimidine. ATP + 4-Amino-5-hydroxymethyl-2-methylpyrimidine <=> ADP + 4-Amino-2-methyl-5-(phosphooxymethyl)pyrimidine (R03471, EC 2.7.1.49). Catalysed by hydroxymethylpyrimidine/phosphomethylpyrimidine kinase: thiD (BTQ_1905), BTQ_2463, thiD (BTQ_4589).
Step 3: 4-Amino-2-methyl-5-(phosphooxymethyl)pyrimidine <=> 4-Amino-5-hydroxymethyl-2-methylpyrimidine diphosphate. ATP + 4-Amino-2-methyl-5-(phosphooxymethyl)pyrimidine <=> ADP + 4-Amino-5-hydroxymethyl-2-methylpyrimidine diphosphate (R04509, EC 2.7.4.7). Catalysed by hydroxymethylpyrimidine/phosphomethylpyrimidine kinase: thiD, BTQ_2463.
Step 4: 4-Amino-5-hydroxymethyl-2-methylpyrimidine diphosphate + 4-Methyl-5-(2-phosphooxyethyl)thiazole <=> Thiamin monophosphate. 4-Amino-5-hydroxymethyl-2-methylpyrimidine diphosphate + 4-Methyl-5-(2-phosphooxyethyl)thiazole <=> Diphosphate + Thiamin monophosphate (R03223, EC 2.5.1.3). Catalysed by thiamine-phosphate pyrophosphorylase: thiE (BTQ_2940), BTQ_3877.

## UDP-MurNAc biosynthesis, anhMurNAc => UDP-MurNAc (module M00996, complete in this genome)
Step 1: 1,6-Anhydro-N-acetyl-beta-muramate <=> N-Acetylmuramic acid 6-phosphate. ATP + 1,6-Anhydro-N-acetyl-beta-muramate + H2O <=> ADP + N-Acetylmuramic acid 6-phosphate (R12755, EC 2.7.1.170). Catalysed by anhydro-N-acetylmuramic acid kinase: anmK (BTQ_2692).
Step 2: N-Acetylmuramic acid 6-phosphate <=> N-Acetylmuramate. N-Acetylmuramic acid 6-phosphate + H2O <=> N-Acetylmuramate + Orthophosphate (R11785, EC 3.1.3.105). Catalysed by N-acetyl-D-muramate 6-phosphate phosphatase: gph (BTQ_2291).
Step 3: N-Acetylmuramate <=> N-Acetylmuramic acid alpha-1-phosphate. N-Acetylmuramate + ATP <=> N-Acetylmuramic acid alpha-1-phosphate + ADP (R11024, EC 2.7.1.221). Catalysed by N-acetylmuramate 1-kinase: BTQ_595.
Step 4: N-Acetylmuramic acid alpha-1-phosphate <=> UDP-N-acetylmuramate. N-Acetylmuramic acid alpha-1-phosphate + UTP <=> UDP-N-acetylmuramate + Diphosphate (R11025, EC 2.7.7.99). Catalysed by N-acetyl-alpha-D-muramate 1-phosphate uridylyltransferase: BTQ_594.

## Serine biosynthesis, glycerate-3P => serine (module M00020, complete in this genome)
Step 1: 3-Phospho-D-glycerate <=> 3-Phosphonooxypyruvate. 3-Phospho-D-glycerate + NAD+ <=> 3-Phosphonooxypyruvate + NADH + H+ (R01513, EC 1.1.1.95). Catalysed by D-3-phosphoglycerate dehydrogenase / 2-oxoglutarate reductase: BTQ_1133, BTQ_148, BTQ_4277.
Step 2: 3-Phosphonooxypyruvate <=> O-Phospho-L-serine. O-Phospho-L-serine + 2-Oxoglutarate <=> 3-Phosphonooxypyruvate + L-Glutamate (R04173, EC 2.6.1.52). Catalysed by phosphoserine aminotransferase: serC (BTQ_1944), serC (BTQ_2286).
Step 3: O-Phospho-L-serine <=> L-Serine. O-Phospho-L-serine + H2O <=> L-Serine + Orthophosphate (R00582, EC 3.1.3.3). Catalysed by phosphoserine phosphatase: serB (BTQ_1655), BTQ_3439.

## Phenylalanine biosynthesis, chorismate => phenylpyruvate => phenylalanine (module M00024, complete in this genome)
Step 1: Chorismate <=> Prephenate (R01715, EC 5.4.99.5). Catalysed by chorismate mutase: BTQ_2324; chorismate mutase / prephenate dehydratase: pheA (BTQ_2285).
Step 2: Prephenate <=> Phenylpyruvate. Prephenate <=> Phenylpyruvate + H2O + CO2 (R01373, EC 4.2.1.51, 4.2.1.91). Catalysed by cyclohexadienyl dehydratase: pheC (BTQ_3241); chorismate mutase / prephenate dehydratase: pheA.
Step 3: Phenylpyruvate <=> L-Phenylalanine. L-Phenylalanine + 2-Oxoglutarate <=> Phenylpyruvate + L-Glutamate (R00694, EC 2.6.1.57, 2.6.1.9). Catalysed by histidinol-phosphate aminotransferase: hisC; aromatic-amino-acid transaminase: tyrB, BTQ_5315.

## Acylglycerol degradation (module M00098, complete in this genome)
Step 1: Triacylglycerol <=> 1,2-Diacyl-sn-glycerol. Triacylglycerol + H2O <=> 1,2-Diacyl-sn-glycerol + Fatty acid (R02250, EC 3.1.1.3). Catalysed by triacylglycerol lipase: lip (BTQ_3931), lip (BTQ_5625).
Step 2: 1,2-Diacyl-sn-glycerol <=> 1-Acylglycerol. 1,2-Diacyl-sn-glycerol + H2O <=> 1-Acylglycerol + Fatty acid (R02687, EC 3.1.1.3). Catalysed by triacylglycerol lipase: lip.
Step 3: 1-Acylglycerol <=> Glycerol. 1-Acylglycerol + H2O <=> Glycerol + Fatty acid (R01351, EC 3.1.1.23). Catalysed by acylglycerol lipase: BTQ_2271.

## Betaine biosynthesis, choline => betaine (module M00555, complete in this genome)
Step 1: Choline <=> Betaine aldehyde. Choline + Acceptor <=> Betaine aldehyde + Reduced acceptor (R01025, EC 1.1.99.1). Catalysed by choline dehydrogenase: betA (BTQ_4362).
Step 2: Betaine aldehyde <=> Betaine. Betaine aldehyde + NAD+ + H2O <=> Betaine + NADH + 2 H+ (R02565, EC 1.2.1.8). Catalysed by betaine-aldehyde dehydrogenase: betB (BTQ_4363), BTQ_5449. Alternatively: Betaine aldehyde + NADP+ + H2O <=> Betaine + NADPH + 2 H+ (R02566, EC 1.2.1.8). Catalysed by betaine-aldehyde dehydrogenase: betB, BTQ_5449.

## Assimilatory nitrate reduction, nitrate => ammonia (module M00531, complete in this genome)
Step 1: Nitrate <=> Nitrite. Nitrite + Acceptor + H2O <=> Nitrate + Reduced acceptor (R00798, EC 1.7.99.-). Catalysed by nitrate reductase / nitrite oxidoreductase, alpha subunit: BTQ_2060, BTQ_4533; nitrate reductase / nitrite oxidoreductase, beta subunit: narH (BTQ_2061), narH (BTQ_4534); assimilatory nitrate reductase catalytic subunit: BTQ_484; nitrate reductase gamma subunit: narI (BTQ_2063), narI (BTQ_4536).
Step 2: Nitrite <=> Ammonia. Ammonia + 3 NAD+ + 2 H2O <=> Nitrite + 3 NADH + 3 H+ (R00787, EC 1.7.1.15, 1.7.1.4). Catalysed by nitrite reductase (NADH) large subunit: nirB (BTQ_4453); nitrite reductase (NADH) small subunit: nirD (BTQ_4454); nitrite reductase [NAD(P)H] small subunit: nirD (BTQ_485); nitrite reductase [NAD(P)H] large subunit: nirB (BTQ_486). Alternatively: Ammonia + 3 NADP+ + 2 H2O <=> Nitrite + 3 NADPH + 3 H+ (R00789, EC 1.7.1.4). Catalysed by nitrite reductase [NAD(P)H] small subunit: nirD; nitrite reductase [NAD(P)H] large subunit: nirB.

## Phosphatidylcholine (PC) biosynthesis, PE => PC (module M00091, complete in this genome)
Step 1: Phosphatidylethanolamine <=> Phosphatidyl-N-methylethanolamine. S-Adenosyl-L-methionine + Phosphatidylethanolamine <=> S-Adenosyl-L-homocysteine + Phosphatidyl-N-methylethanolamine (R02056, EC 2.1.1.17). Catalysed by phosphatidylethanolamine/phosphatidyl-N-methylethanolamine N-methyltransferase: BTQ_2292.
Step 2: Phosphatidyl-N-methylethanolamine <=> Phosphatidyl-N-dimethylethanolamine. S-Adenosyl-L-methionine + Phosphatidyl-N-methylethanolamine <=> S-Adenosyl-L-homocysteine + Phosphatidyl-N-dimethylethanolamine (R03424, EC 2.1.1.71). Catalysed by phosphatidylethanolamine/phosphatidyl-N-methylethanolamine N-methyltransferase: BTQ_2292.
Step 3: Phosphatidyl-N-dimethylethanolamine <=> Phosphatidylcholine. S-Adenosyl-L-methionine + Phosphatidyl-N-dimethylethanolamine <=> S-Adenosyl-L-homocysteine + Phosphatidylcholine (R01320, EC 2.1.1.71). Catalysed by phosphatidylethanolamine/phosphatidyl-N-methylethanolamine N-methyltransferase: BTQ_2292.

## Phosphatidylethanolamine (PE) biosynthesis, PA => PS => PE (module M00093, complete in this genome)
Step 1: Phosphatidate <=> CDP-diacylglycerol. CTP + Phosphatidate <=> Diphosphate + CDP-diacylglycerol (R01799, EC 2.7.7.41). Catalysed by phosphatidate cytidylyltransferase: BTQ_1878.
Step 2: CDP-diacylglycerol <=> Phosphatidylserine. CDP-diacylglycerol + L-Serine <=> CMP + Phosphatidylserine (R01800, EC 2.7.8.8). Catalysed by CDP-diacylglycerol---serine O-phosphatidyltransferase: pssA (BTQ_1073).
Step 3: Phosphatidylserine <=> Phosphatidylethanolamine. Phosphatidylserine <=> Phosphatidylethanolamine + CO2 (R02055, EC 4.1.1.65). Catalysed by phosphatidylserine decarboxylase: BTQ_1072.

## Arginine biosynthesis, ornithine => arginine (module M00844, complete in this genome)
Step 1: Carbamoyl phosphate + L-Ornithine <=> L-Citrulline. Carbamoyl phosphate + L-Ornithine <=> Orthophosphate + L-Citrulline (R01398, EC 2.1.3.3). Catalysed by ornithine carbamoyltransferase: argF (BTQ_751).
Step 2: L-Citrulline + L-Aspartate <=> N-(L-Arginino)succinate. ATP + L-Citrulline + L-Aspartate <=> AMP + Diphosphate + N-(L-Arginino)succinate (R01954, EC 6.3.4.5). Catalysed by argininosuccinate synthase: argG (BTQ_303).
Step 3: N-(L-Arginino)succinate <=> L-Arginine + Fumarate. N-(L-Arginino)succinate <=> Fumarate + L-Arginine (R01086, EC 4.3.2.1). Catalysed by argininosuccinate lyase: BTQ_1939, argH (BTQ_881).

## GDP-6-deoxy-Tal biosynthesis, GDP-Man => GDP-6-deoxy-Tal (module M01019, complete in this genome)
Step 1: GDP-mannose <=> GDP-4-dehydro-6-deoxy-D-mannose. Reaction R00888 (gmd), as in step 4 of module M01006.
Step 2: GDP-4-dehydro-6-deoxy-D-mannose <=> GDP-6-deoxy-D-talose. GDP-6-deoxy-D-talose + NAD+ <=> GDP-4-dehydro-6-deoxy-D-mannose + NADH + H+ (R03396, EC 1.1.1.135). Catalysed by GDP-6-deoxy-D-talose 4-dehydrogenase: BTQ_2602, BTQ_3980. Alternatively: GDP-6-deoxy-D-talose + NADP+ <=> GDP-4-dehydro-6-deoxy-D-mannose + NADPH + H+ (R03398, EC 1.1.1.135). Catalysed by GDP-6-deoxy-D-talose 4-dehydrogenase: BTQ_2602, BTQ_3980.

## Glutathione biosynthesis, glutamate => glutathione (module M00118, complete in this genome)
Step 1: L-Glutamate <=> gamma-L-Glutamyl-L-cysteine. ATP + L-Glutamate + L-Cysteine <=> ADP + Orthophosphate + gamma-L-Glutamyl-L-cysteine (R00894, EC 6.3.2.2). Catalysed by glutamate---cysteine ligase: gshA (BTQ_107), gshA (BTQ_430); glutamate---cysteine ligase / carboxylate-amine ligase: ybdK (BTQ_20).
Step 2: gamma-L-Glutamyl-L-cysteine <=> Glutathione. ATP + gamma-L-Glutamyl-L-cysteine + Glycine <=> ADP + Orthophosphate + Glutathione (R00497, EC 6.3.2.3). Catalysed by glutathione synthase: gshB (BTQ_431).

## Anthranilate degradation, anthranilate => catechol (module M00637, complete in this genome)
Step 1: Anthranilate <=> Catechol. Anthranilate + Oxygen + NADH + H+ <=> Catechol + Ammonia + CO2 + NAD+ (R00823, EC 1.14.12.1). Catalysed by anthranilate 1,2-dioxygenase large subunit: BTQ_3780; anthranilate 1,2-dioxygenase small subunit: BTQ_3781; anthranilate 1,2-dioxygenase ferredoxin component: ndoA (BTQ_3782); anthranilate 1,2-dioxygenase ferredoxin reductase component: BTQ_3783. Alternatively: Anthranilate + Oxygen + NADPH + H+ <=> Catechol + Ammonia + CO2 + NADP+ (R00825, EC 1.14.12.1). Catalysed by anthranilate 1,2-dioxygenase large subunit: BTQ_3780; anthranilate 1,2-dioxygenase small subunit: BTQ_3781; anthranilate 1,2-dioxygenase ferredoxin component: ndoA; anthranilate 1,2-dioxygenase ferredoxin reductase component: BTQ_3783.

## Phosphate acetyltransferase-acetate kinase pathway, acetyl-CoA => acetate (module M00579, complete in this genome)
Step 1: Acetyl-CoA <=> Acetyl phosphate. Acetyl-CoA + Orthophosphate <=> CoA + Acetyl phosphate (R00230, EC 2.3.1.8). Catalysed by phosphate acetyltransferase: BTQ_3710.
Step 2: Acetyl phosphate <=> Acetate. ATP + Acetate <=> ADP + Acetyl phosphate (R00315, EC 2.7.2.1). Catalysed by acetate kinase: ackA (BTQ_3709).
